A KEGG organism pathway
Organism: Yersinia pestis D106004 (Prokaryotes > Bacteria > Enterobacteria > Yersinia) (part 1 of 2)
The steps and any description are KEGG's general ones. This genome's genes are matched to them by orthology.

## Reaction sequence 1
1. GTP => 2,5-Diamino-6-(5-phospho-D-ribosylamino)pyrimidin-4(3H)-one. GTP + 4 H2O <=> Formate + 2,5-Diamino-6-(5-phospho-D-ribosylamino)pyrimidin-4(3H)-one + 2 Orthophosphate (R00425, EC 3.5.4.25). Catalysed by GTP cyclohydrolase II: ribA (YPD4_1953).
2. 2,5-Diamino-6-(5-phospho-D-ribosylamino)pyrimidin-4(3H)-one => 5-Amino-6-(5'-phosphoribosylamino)uracil. 2,5-Diamino-6-(5-phospho-D-ribosylamino)pyrimidin-4(3H)-one + H2O <=> 5-Amino-6-(5'-phosphoribosylamino)uracil + Ammonia (R03459, EC 3.5.4.26). Catalysed by diaminohydroxyphosphoribosylaminopyrimidine deaminase / 5-amino-6-(5-phosphoribosylamino)uracil reductase: ribD (YPD4_2791).
3. 5-Amino-6-(5'-phosphoribosylamino)uracil => 5-Amino-6-(5'-phospho-D-ribitylamino)uracil. 5-Amino-6-(5'-phospho-D-ribitylamino)uracil + NADP+ <=> 5-Amino-6-(5'-phosphoribosylamino)uracil + NADPH + H+ (R03458, EC 1.1.1.193). Catalysed by diaminohydroxyphosphoribosylaminopyrimidine deaminase / 5-amino-6-(5-phosphoribosylamino)uracil reductase: ribD.
4. 5-Amino-6-(5'-phospho-D-ribitylamino)uracil => 5-Amino-6-(1-D-ribitylamino)uracil. 5-Amino-6-(5'-phospho-D-ribitylamino)uracil + H2O <=> 5-Amino-6-(1-D-ribitylamino)uracil + Orthophosphate (R07280, EC 3.1.3.104). Catalysed by FMN hydrolase / 5-amino-6-(5-phospho-D-ribitylamino)uracil phosphatase: YPD4_3389.
5. New starting compound: D-Ribulose 5-phosphate => L-3,4-Dihydroxybutan-2-one 4-phosphate. D-Ribulose 5-phosphate <=> L-3,4-Dihydroxybutan-2-one 4-phosphate + Formate (R07281, EC 4.1.99.12). Catalysed by 3,4-dihydroxy 2-butanone 4-phosphate synthase: ribB (YPD4_0569).
6. 5-Amino-6-(1-D-ribitylamino)uracil + L-3,4-Dihydroxybutan-2-one 4-phosphate => 6,7-Dimethyl-8-(D-ribityl)lumazine. 5-Amino-6-(1-D-ribitylamino)uracil + L-3,4-Dihydroxybutan-2-one 4-phosphate <=> 6,7-Dimethyl-8-(D-ribityl)lumazine + 2 H2O + Orthophosphate (R04457, EC 2.5.1.78). Catalysed by 6,7-dimethyl-8-ribityllumazine synthase: ribH (YPD4_2790).
7. 6,7-Dimethyl-8-(D-ribityl)lumazine => Riboflavin. 2 6,7-Dimethyl-8-(D-ribityl)lumazine <=> Riboflavin + 5-Amino-6-(1-D-ribitylamino)uracil (R00066, EC 2.5.1.9). Catalysed by riboflavin synthase: ribE (YPD4_1460).
8. Riboflavin => FMN. ATP + Riboflavin <=> ADP + FMN (R00549, EC 2.7.1.26). Catalysed by riboflavin kinase / FMN adenylyltransferase: YPD4_0412.
9. FMN => FAD. ATP + FMN <=> Diphosphate + FAD (R00161, EC 2.7.7.2). Catalysed by riboflavin kinase / FMN adenylyltransferase: YPD4_0412.

## Reaction sequence 2
1. Chorismate <=> Isochorismate (R01717, EC 5.4.4.2). Catalysed by menaquinone-specific isochorismate synthase: menF (YPD4_2481).
2. Isochorismate => 2-Succinyl-5-enolpyruvyl-6-hydroxy-3-cyclohexene-1-carboxylate. Isochorismate + 2-Oxoglutarate <=> 2-Succinyl-5-enolpyruvyl-6-hydroxy-3-cyclohexene-1-carboxylate + CO2 (R08165, EC 2.2.1.9). Catalysed by 2-succinyl-5-enolpyruvyl-6-hydroxy-3-cyclohexene-1-carboxylate synthase: YPD4_2482.
3. 2-Succinyl-5-enolpyruvyl-6-hydroxy-3-cyclohexene-1-carboxylate => (1R,6R)-6-Hydroxy-2-succinylcyclohexa-2,4-diene-1-carboxylate. 2-Succinyl-5-enolpyruvyl-6-hydroxy-3-cyclohexene-1-carboxylate <=> (1R,6R)-6-Hydroxy-2-succinylcyclohexa-2,4-diene-1-carboxylate + Pyruvate (R08166, EC 4.2.99.20). Catalysed by 2-succinyl-6-hydroxy-2,4-cyclohexadiene-1-carboxylate synthase: YPD4_2483.
4. (1R,6R)-6-Hydroxy-2-succinylcyclohexa-2,4-diene-1-carboxylate => 2-Succinylbenzoate. 2-Succinylbenzoate + H2O <=> (1R,6R)-6-Hydroxy-2-succinylcyclohexa-2,4-diene-1-carboxylate (R04031, EC 4.2.1.113). Catalysed by o-succinylbenzoate synthase: menC (YPD4_2485).
5. 2-Succinylbenzoate => 2-Succinylbenzoyl-CoA. ATP + 2-Succinylbenzoate + CoA <=> AMP + Diphosphate + 2-Succinylbenzoyl-CoA (R04030, EC 6.2.1.26). Catalysed by o-succinylbenzoate---CoA ligase: menE (YPD4_2486).
6. 2-Succinylbenzoyl-CoA => 1,4-Dihydroxy-2-naphthoyl-CoA. 2-Succinylbenzoyl-CoA <=> 1,4-Dihydroxy-2-naphthoyl-CoA + H2O (R07263, EC 4.1.3.36). Catalysed by naphthoate synthase: YPD4_2484.
7. 1,4-Dihydroxy-2-naphthoyl-CoA => 1,4-Dihydroxy-2-naphthoate. 1,4-Dihydroxy-2-naphthoyl-CoA + H2O <=> 1,4-Dihydroxy-2-naphthoate + CoA (R07262, EC 3.1.2.28). Catalysed by 1,4-dihydroxy-2-naphthoyl-CoA hydrolase: YPD4_1446.
8. 1,4-Dihydroxy-2-naphthoate + all-trans-Polyprenyl diphosphate => Demethylmenaquinol. all-trans-Polyprenyl diphosphate + 1,4-Dihydroxy-2-naphthoate <=> Demethylmenaquinol + Diphosphate + CO2 (R10757, EC 2.5.1.74). Catalysed by 1,4-dihydroxy-2-naphthoate polyprenyltransferase: menA (YPD4_0091).
9. Demethylmenaquinol => Menaquinol. Demethylmenaquinol + S-Adenosyl-L-methionine <=> Menaquinol + S-Adenosyl-L-homocysteine (R09736, EC 2.1.1.163). Catalysed by demethylmenaquinone methyltransferase / 2-methoxy-6-polyprenyl-1,4-benzoquinol methylase: ubiE (YPD4_3329).

## Reaction sequence 3
1. Chorismate <=> 4-Hydroxybenzoate. 4-Hydroxybenzoate + Pyruvate <=> Chorismate (R01302, EC 4.1.3.40). Catalysed by chorismate lyase: ubiC (YPD4_0272).
2. 4-Hydroxybenzoate + all-trans-Polyprenyl diphosphate => 4-Hydroxy-3-polyprenylbenzoate. all-trans-Polyprenyl diphosphate + 4-Hydroxybenzoate <=> 4-Hydroxy-3-polyprenylbenzoate + Diphosphate (R05000, EC 2.5.1.39). Catalysed by 4-hydroxybenzoate polyprenyltransferase: ubiA (YPD4_0273).
3. 4-Hydroxy-3-polyprenylbenzoate => 2-Polyprenylphenol. 2-Polyprenylphenol + CO2 <=> 4-Hydroxy-3-polyprenylbenzoate (R04985, EC 4.1.1.98). Catalysed by 4-hydroxy-3-polyprenylbenzoate decarboxylase: YPD4_3318; flavin prenyltransferase: ubiX (YPD4_2517).
4. 2-Polyprenylphenol => 2-Polyprenyl-6-hydroxyphenol. 2-Polyprenylphenol + NADPH + H+ + Oxygen <=> 2-Polyprenyl-6-hydroxyphenol + NADP+ + H2O (R08768, EC 1.14.13.240). Catalysed by 2-polyprenylphenol 6-hydroxylase: visC (YPD4_0773).
5. 2-Polyprenyl-6-hydroxyphenol => 2-Polyprenyl-6-methoxyphenol. 2-Polyprenyl-6-hydroxyphenol + S-Adenosyl-L-methionine <=> 2-Polyprenyl-6-methoxyphenol + S-Adenosyl-L-homocysteine (R08769, EC 2.1.1.222). Catalysed by 2-polyprenyl-6-hydroxyphenyl methylase / 3-demethylubiquinone-9 3-methyltransferase: ubiG (YPD4_1080).
6. 2-Polyprenyl-6-methoxyphenol => 2-Methoxy-6-all-trans-polyprenyl-1,4-benzoquinol. 2-Polyprenyl-6-methoxyphenol + Oxygen <=> 2-Methoxy-6-all-trans-polyprenyl-1,4-benzoquinol + H2O (R12658, EC 1.14.13.-). Catalysed by 2-octaprenyl-6-methoxyphenol hydroxylase: ubiH (YPD4_0772).
7. 2-Methoxy-6-all-trans-polyprenyl-1,4-benzoquinol => 5-Methoxy-2-methyl-3-(all-trans-polyprenyl)benzene-1,4-diol. S-Adenosyl-L-methionine + 2-Methoxy-6-all-trans-polyprenyl-1,4-benzoquinol <=> S-Adenosyl-L-homocysteine + 5-Methoxy-2-methyl-3-(all-trans-polyprenyl)benzene-1,4-diol (R09737, EC 2.1.1.201). Catalysed by demethylmenaquinone methyltransferase / 2-methoxy-6-polyprenyl-1,4-benzoquinol methylase: ubiE.
8. 5-Methoxy-2-methyl-3-(all-trans-polyprenyl)benzene-1,4-diol => 3-Demethylubiquinol. 5-Methoxy-2-methyl-3-(all-trans-polyprenyl)benzene-1,4-diol + Reduced acceptor + Oxygen <=> 3-Demethylubiquinol + Acceptor + H2O (R12067, EC 1.14.99.60). Catalysed by 3-demethoxyubiquinol 3-hydroxylase: ubiF (YPD4_2399).
9. 3-Demethylubiquinol => Ubiquinol. S-Adenosyl-L-methionine + 3-Demethylubiquinol <=> S-Adenosyl-L-homocysteine + Ubiquinol (R12657, EC 2.1.1.64). Catalysed by 2-polyprenyl-6-hydroxyphenyl methylase / 3-demethylubiquinone-9 3-methyltransferase: ubiG.

## Reaction sequence 4 (genes listed for only part of it)
1. GTP => Formamidopyrimidine nucleoside triphosphate. GTP + H2O <=> Formamidopyrimidine nucleoside triphosphate (R00428, EC 3.5.4.16). Catalysed by GTP cyclohydrolase IA: folE (YPD4_1338).
2. Formamidopyrimidine nucleoside triphosphate => 2,5-Diaminopyrimidine nucleoside triphosphate. Formamidopyrimidine nucleoside triphosphate + H2O <=> 2,5-Diaminopyrimidine nucleoside triphosphate + Formate (R05046, EC 3.5.4.16). Catalysed by GTP cyclohydrolase IA: folE.
3. 2,5-Diaminopyrimidine nucleoside triphosphate <=> 2,5-Diamino-6-(5'-triphosphoryl-3',4'-trihydroxy-2'-oxopentyl)-amino-4-oxopyrimidine (R05048, EC 3.5.4.16). Catalysed by GTP cyclohydrolase IA: folE.
4. 2,5-Diamino-6-(5'-triphosphoryl-3',4'-trihydroxy-2'-oxopentyl)-amino-4-oxopyrimidine => 7,8-Dihydroneopterin 3'-triphosphate. 7,8-Dihydroneopterin 3'-triphosphate + H2O <=> 2,5-Diamino-6-(5'-triphosphoryl-3',4'-trihydroxy-2'-oxopentyl)-amino-4-oxopyrimidine (R04639, EC 3.5.4.16). Catalysed by GTP cyclohydrolase IA: folE.
5. 7,8-Dihydroneopterin 3'-triphosphate => Dihydroneopterin phosphate. 7,8-Dihydroneopterin 3'-triphosphate + H2O <=> Dihydroneopterin phosphate + Diphosphate (R04638, EC 3.6.1.67). Catalysed by dihydroneopterin triphosphate diphosphatase: ntpA (YPD4_1814).
6. Dihydroneopterin phosphate => 7,8-Dihydroneopterin. Reaction R04621. No gene is listed for this step.
- Alternative to steps 5-6: 7,8-Dihydroneopterin 3'-triphosphate => 7,8-Dihydroneopterin. 7,8-Dihydroneopterin 3'-triphosphate + 3 H2O <=> 7,8-Dihydroneopterin + 3 Orthophosphate (R04620, EC 3.1.3.1). Catalysed by alkaline phosphatase: phoA (YPD4_2012).
7. 7,8-Dihydroneopterin => 6-(Hydroxymethyl)-7,8-dihydropterin. 7,8-Dihydroneopterin <=> Glycolaldehyde + 6-(Hydroxymethyl)-7,8-dihydropterin (R03504, EC 4.1.2.25). Catalysed by 7,8-dihydroneopterin aldolase/epimerase/oxygenase: folB (YPD4_0560).
8. 6-(Hydroxymethyl)-7,8-dihydropterin => 6-Hydroxymethyl-7,8-dihydropterin diphosphate. ATP + 6-(Hydroxymethyl)-7,8-dihydropterin <=> AMP + 6-Hydroxymethyl-7,8-dihydropterin diphosphate (R03503, EC 2.7.6.3). Catalysed by 2-amino-4-hydroxy-6-hydroxymethyldihydropteridine diphosphokinase: folK (YPD4_2984).
9. From the product of step 7: 6-(Hydroxymethyl)-7,8-dihydropterin => Dihydropteroate. 6-(Hydroxymethyl)-7,8-dihydropterin + 4-Aminobenzoate <=> Dihydropteroate + H2O (R03066, EC 2.5.1.15). Catalysed by dihydropteroate synthase: folP (YPD4_3250).
10. From the product of step 8: 6-Hydroxymethyl-7,8-dihydropterin diphosphate => Dihydropteroate. 6-Hydroxymethyl-7,8-dihydropterin diphosphate + 4-Aminobenzoate <=> Diphosphate + Dihydropteroate (R03067, EC 2.5.1.15). Catalysed by dihydropteroate synthase: folP.
11. Dihydropteroate => Dihydrofolate. ATP + Dihydropteroate + L-Glutamate <=> ADP + Orthophosphate + Dihydrofolate (R02237, EC 6.3.2.12, 6.3.2.17). Catalysed by dihydrofolate synthase / folylpolyglutamate synthase: folC (YPD4_2521).
12. Dihydrofolate <=> Tetrahydrofolate. Tetrahydrofolate + NAD+ <=> Dihydrofolate + NADH + H+ (R00936, EC 1.5.1.3). Catalysed by dihydrofolate reductase: folA (YPD4_0424). Alternatively: Tetrahydrofolate + NADP+ <=> Dihydrofolate + NADPH + H+ (R00939, EC 1.5.1.3). Catalysed by dihydrofolate reductase: folA.

## Reaction sequence 5
1. L-Glutamyl-tRNA(Glu) => (S)-4-Amino-5-oxopentanoate. L-Glutamyl-tRNA(Glu) + NADPH + H+ <=> (S)-4-Amino-5-oxopentanoate + tRNA(Glu) + NADP+ (R04109, EC 1.2.1.70). Catalysed by glutamyl-tRNA reductase: hemA (YPD4_1779).
2. (S)-4-Amino-5-oxopentanoate => 5-Aminolevulinate. 5-Aminolevulinate <=> (S)-4-Amino-5-oxopentanoate (R02272, EC 5.4.3.8). Catalysed by glutamate-1-semialdehyde 2,1-aminomutase: hemL (YPD4_2973).
3. 5-Aminolevulinate => Porphobilinogen. 2 5-Aminolevulinate <=> Porphobilinogen + 2 H2O (R00036, EC 4.2.1.24). Catalysed by porphobilinogen synthase: hemB (YPD4_3320).
4. Porphobilinogen => Hydroxymethylbilane. 4 Porphobilinogen + H2O <=> Hydroxymethylbilane + 4 Ammonia (R00084, EC 2.5.1.61). Catalysed by hydroxymethylbilane synthase: hemC (YPD4_3395).
5. Hydroxymethylbilane => Uroporphyrinogen III. Hydroxymethylbilane <=> Uroporphyrinogen III + H2O (R03165, EC 4.2.1.75). Catalysed by uroporphyrinogen-III synthase: hemD (YPD4_3396).
6. Uroporphyrinogen III => Precorrin 2. 2 S-Adenosyl-L-methionine + Uroporphyrinogen III <=> 2 S-Adenosyl-L-homocysteine + Precorrin 2 (R03194, EC 2.1.1.107). Catalysed by uroporphyrin-III C-methyltransferase / precorrin-2 dehydrogenase / sirohydrochlorin ferrochelatase: cysG (YPD4_0139), cysG (YPD4_2952); uroporphyrin-III C-methyltransferase: hemX (YPD4_3397).
7. Precorrin 2 => Sirohydrochlorin. Precorrin 2 + NAD+ <=> Sirohydrochlorin + NADH + H+ (R03947, EC 1.3.1.76). Catalysed by uroporphyrin-III C-methyltransferase / precorrin-2 dehydrogenase / sirohydrochlorin ferrochelatase: cysG.
8. Sirohydrochlorin => Siroheme. Siroheme + 2 H+ <=> Fe2+ + Sirohydrochlorin (R02864, EC 4.99.1.4). Catalysed by uroporphyrin-III C-methyltransferase / precorrin-2 dehydrogenase / sirohydrochlorin ferrochelatase: cysG.

## Reaction sequence 6
1. Chorismate <=> 4-Hydroxybenzoate. Reaction R01302 (ubiC), as in step 1 of reaction sequence 3.
2. 4-Hydroxybenzoate + all-trans-Polyprenyl diphosphate => 4-Hydroxy-3-polyprenylbenzoate. Reaction R05000 (ubiA), as in step 2 of reaction sequence 3.
3. 4-Hydroxy-3-polyprenylbenzoate => 2-Polyprenylphenol. Reaction R04985 (YPD4_3318, ubiX), as in step 3 of reaction sequence 3.
4. 2-Polyprenylphenol => 2-Polyprenyl-6-hydroxyphenol. 2-Polyprenylphenol + Prephenate + Acceptor <=> 2-Polyprenyl-6-hydroxyphenol + Phenylpyruvate + CO2 + Reduced acceptor (R13439, EC 1.97.1.15). Catalysed by 2-(all-trans-polyprenyl)phenol 6-hydroxylase (prephenate) UbiU: YPD4_3060; 2-(all-trans-polyprenyl)phenol 6-hydroxylase (prephenate) UbiV: YPD4_3061.
5. 2-Polyprenyl-6-hydroxyphenol => 2-Polyprenyl-6-methoxyphenol. Reaction R08769 (ubiG), as in step 5 of reaction sequence 3.
6. 2-Polyprenyl-6-methoxyphenol => 2-Methoxy-6-all-trans-polyprenyl-1,4-benzoquinol. 2-Polyprenyl-6-methoxyphenol + Prephenate + Acceptor <=> 2-Methoxy-6-all-trans-polyprenyl-1,4-benzoquinol + Phenylpyruvate + CO2 + Reduced acceptor (R13440, EC 1.97.1.15). Catalysed by 2-(all-trans-polyprenyl)phenol 6-hydroxylase (prephenate) UbiU: YPD4_3060; 2-(all-trans-polyprenyl)phenol 6-hydroxylase (prephenate) UbiV: YPD4_3061.
7. 2-Methoxy-6-all-trans-polyprenyl-1,4-benzoquinol => 5-Methoxy-2-methyl-3-(all-trans-polyprenyl)benzene-1,4-diol. Reaction R09737 (ubiE), as in step 7 of reaction sequence 3.
8. 5-Methoxy-2-methyl-3-(all-trans-polyprenyl)benzene-1,4-diol => 3-Demethylubiquinol. 5-Methoxy-2-methyl-3-(all-trans-polyprenyl)benzene-1,4-diol + Prephenate + Acceptor <=> 3-Demethylubiquinol + Phenylpyruvate + CO2 + Reduced acceptor (R13441, EC 1.97.1.15). Catalysed by 2-(all-trans-polyprenyl)phenol 6-hydroxylase (prephenate) UbiU: YPD4_3060; 2-(all-trans-polyprenyl)phenol 6-hydroxylase (prephenate) UbiV: YPD4_3061.
9. 3-Demethylubiquinol => Ubiquinol. Reaction R12657 (ubiG), as in step 9 of reaction sequence 3.

## Reaction sequence 7
1. D-Erythrose 4-phosphate <=> 4-Phospho-D-erythronate. D-Erythrose 4-phosphate + NAD+ + H2O <=> 4-Phospho-D-erythronate + NADH + H+ (R01825, EC 1.2.1.72). Catalysed by D-erythrose 4-phosphate dehydrogenase: YPD4_0759.
2. 4-Phospho-D-erythronate <=> 2-Oxo-3-hydroxy-4-phosphobutanoate. 4-Phospho-D-erythronate + NAD+ <=> 2-Oxo-3-hydroxy-4-phosphobutanoate + NADH + H+ (R04210, EC 1.1.1.290). Catalysed by erythronate-4-phosphate dehydrogenase: pdxB (YPD4_2526).
3. 2-Oxo-3-hydroxy-4-phosphobutanoate <=> O-Phospho-4-hydroxy-L-threonine. O-Phospho-4-hydroxy-L-threonine + 2-Oxoglutarate <=> 2-Oxo-3-hydroxy-4-phosphobutanoate + L-Glutamate (R05085, EC 2.6.1.52). Catalysed by phosphoserine aminotransferase: YPD4_1233.
4. O-Phospho-4-hydroxy-L-threonine => 2-Amino-3-oxo-4-phosphonooxybutyrate. O-Phospho-4-hydroxy-L-threonine + NAD+ <=> 2-Amino-3-oxo-4-phosphonooxybutyrate + NADH + H+ (R05681, EC 1.1.1.262). Catalysed by 4-hydroxythreonine-4-phosphate dehydrogenase: pdxA (YPD4_0430).
5. 2-Amino-3-oxo-4-phosphonooxybutyrate => 3-Amino-2-oxopropyl phosphate. 2-Amino-3-oxo-4-phosphonooxybutyrate <=> 3-Amino-2-oxopropyl phosphate + CO2 (R07406, EC 1.1.1.262). Catalysed by 4-hydroxythreonine-4-phosphate dehydrogenase: pdxA.
6. 3-Amino-2-oxopropyl phosphate => Pyridoxine phosphate. 3-Amino-2-oxopropyl phosphate + 1-Deoxy-D-xylulose 5-phosphate <=> Pyridoxine phosphate + Orthophosphate + 2 H2O (R05838, EC 2.6.99.2). Catalysed by pyridoxine 5-phosphate synthase: pdxJ (YPD4_2308).
7. Pyridoxine phosphate => Pyridoxal phosphate. Pyridoxine phosphate + Oxygen <=> Hydrogen peroxide + Pyridoxal phosphate (R00278, EC 1.4.3.5). Catalysed by pyridoxamine 5'-phosphate oxidase: pdxH (YPD4_1479).

## Reaction sequence 8
1. L-Glutamine => Carbamoyl phosphate. 2 ATP + L-Glutamine + HCO3- + H2O <=> 2 ADP + Orthophosphate + L-Glutamate + Carbamoyl phosphate (R00575, EC 6.3.5.5). Catalysed by carbamoyl-phosphate synthase large subunit: carB (YPD4_0420); carbamoyl-phosphate synthase small subunit: carA (YPD4_0419).
2. Carbamoyl phosphate => N-Carbamoyl-L-aspartate. Carbamoyl phosphate + L-Aspartate <=> Orthophosphate + N-Carbamoyl-L-aspartate (R01397, EC 2.1.3.2). Catalysed by aspartate carbamoyltransferase catalytic subunit: pyrB (YPD4_3173); aspartate carbamoyltransferase regulatory subunit: YPD4_3172.
3. N-Carbamoyl-L-aspartate => (S)-Dihydroorotate. (S)-Dihydroorotate + H2O <=> N-Carbamoyl-L-aspartate (R01993, EC 3.5.2.3). Catalysed by dihydroorotase: pyrC (YPD4_2140).
4. (S)-Dihydroorotate => Orotate. (S)-Dihydroorotate + Quinone <=> Orotate + Hydroquinone (R01868, EC 1.3.5.2). Catalysed by dihydroorotate dehydrogenase: pyrD (YPD4_1258).
5. Orotate + 5-Phospho-alpha-D-ribose 1-diphosphate => Orotidine 5'-phosphate. Orotidine 5'-phosphate + Diphosphate <=> Orotate + 5-Phospho-alpha-D-ribose 1-diphosphate (R01870, EC 2.4.2.10). Catalysed by orotate phosphoribosyltransferase: pyrE (YPD4_0043).
6. Orotidine 5'-phosphate => UMP. Orotidine 5'-phosphate <=> UMP + CO2 (R00965, EC 4.1.1.23). Catalysed by orotidine-5'-phosphate decarboxylase: pyrF (YPD4_1957).

## Reaction sequence 9
1. UMP <=> UDP. ATP + UMP <=> ADP + UDP (R00158, EC 2.7.4.22). Catalysed by uridylate kinase: pyrH (YPD4_0912).
2. UDP <=> UTP. ATP + UDP <=> ADP + UTP (R00156, EC 2.7.4.6). Catalysed by nucleoside-diphosphate kinase: ndk (YPD4_2264).
3. UTP => CTP. ATP + UTP + Ammonia <=> ADP + Orthophosphate + CTP (R00571, EC 6.3.4.2). Catalysed by CTP synthase: pyrG (YPD4_2961). Alternatively: ATP + UTP + L-Glutamine + H2O <=> ADP + Orthophosphate + CTP + L-Glutamate (R00573, EC 6.3.4.2). Catalysed by CTP synthase: pyrG.
4. CTP <=> CDP. ATP + CDP <=> ADP + CTP (R00570, EC 2.7.4.6). Catalysed by nucleoside-diphosphate kinase: ndk.

## Reaction sequence 10
1. L-Aspartate => Iminoaspartate. L-Aspartate + Oxygen <=> Iminoaspartate + Hydrogen peroxide (R00481, EC 1.4.3.16). Catalysed by L-aspartate oxidase: nadB (YPD4_2321).
2. Iminoaspartate => Quinolinate. Quinolinate + 2 H2O + Orthophosphate <=> Iminoaspartate + Glycerone phosphate (R04292, EC 2.5.1.72). Catalysed by quinolinate synthase: nadA (YPD4_0980).
3. Quinolinate => Nicotinate D-ribonucleotide. Nicotinate D-ribonucleotide + Diphosphate + CO2 <=> Quinolinate + 5-Phospho-alpha-D-ribose 1-diphosphate (R03348, EC 2.4.2.19). Catalysed by nicotinate-nucleotide pyrophosphorylase (carboxylating): nadC (YPD4_3008).
4. Nicotinate D-ribonucleotide => Deamino-NAD+. ATP + Nicotinate D-ribonucleotide <=> Diphosphate + Deamino-NAD+ (R03005, EC 2.7.7.18). Catalysed by nicotinate-nucleotide adenylyltransferase: nadD (YPD4_2413).
5. Deamino-NAD+ => NAD+. ATP + Deamino-NAD+ + L-Glutamine + H2O <=> AMP + Diphosphate + NAD+ + L-Glutamate (R00257, EC 6.3.5.1). Catalysed by NAD+ synthase (glutamine-hydrolysing): nadE (YPD4_2293).

## Reaction sequence 11
1. L-Valine <=> 3-Methyl-2-oxobutanoic acid. L-Valine + 2-Oxoglutarate <=> 3-Methyl-2-oxobutanoic acid + L-Glutamate (R01214, EC 2.6.1.42). Catalysed by branched-chain amino acid aminotransferase: ilvE (YPD4_3434).
2. 3-Methyl-2-oxobutanoic acid => 2-Dehydropantoate. 5,10-Methylenetetrahydrofolate + 3-Methyl-2-oxobutanoic acid + H2O <=> Tetrahydrofolate + 2-Dehydropantoate (R01226, EC 2.1.2.11). Catalysed by 3-methyl-2-oxobutanoate hydroxymethyltransferase: panB (YPD4_2985).
3. 2-Dehydropantoate => (R)-Pantoate. (R)-Pantoate + NADP+ <=> 2-Dehydropantoate + NADPH + H+ (R02472, EC 1.1.1.169). Catalysed by 2-dehydropantoate 2-reductase: YPD4_2781.
4. New starting compound: L-Aspartate => beta-Alanine. L-Aspartate <=> beta-Alanine + CO2 (R00489, EC 4.1.1.11). Catalysed by aspartate 1-decarboxylase: panD (YPD4_2987).
5. (R)-Pantoate + beta-Alanine => Pantothenate. ATP + (R)-Pantoate + beta-Alanine <=> AMP + Diphosphate + Pantothenate (R02473, EC 6.3.2.1). Catalysed by pantoate--beta-alanine ligase: panC (YPD4_2986).

## Reaction sequence 12
1. Pantothenate => D-4'-Phosphopantothenate. ATP + Pantothenate <=> ADP + D-4'-Phosphopantothenate (R03018, EC 2.7.1.33). Catalysed by type I pantothenate kinase: coaA (YPD4_3308).
2. D-4'-Phosphopantothenate => (R)-4'-Phosphopantothenoyl-L-cysteine. CTP + D-4'-Phosphopantothenate + L-Cysteine <=> CMP + Diphosphate + (R)-4'-Phosphopantothenoyl-L-cysteine (R04231, EC 6.3.2.5). Catalysed by phosphopantothenoylcysteine decarboxylase / phosphopantothenate---cysteine ligase: dfp (YPD4_0046).
3. (R)-4'-Phosphopantothenoyl-L-cysteine => Pantetheine 4'-phosphate. (R)-4'-Phosphopantothenoyl-L-cysteine <=> Pantetheine 4'-phosphate + CO2 (R03269, EC 4.1.1.36). Catalysed by phosphopantothenoylcysteine decarboxylase / phosphopantothenate---cysteine ligase: dfp.

The pathway described above: Biosynthesis of cofactors - Yersinia pestis D106004
KEGG pathway ypd01240
Class: Pathway map
